Vitamin B6 metabolism in an organism or community that the file does not name
Subsystem of bin12.fa_assembly.RAST.mdl (vicru93/Community-scale-metabolic-modelling-in-AD), a genome-scale metabolic model of an organism or community that the file does not name. It holds 3 reactions.
The model file names no subsystems; reactions are grouped by the subsystem or pathway that their identifiers have in BiGG, VMH, KEGG or MetaCyc, so a group may be only a fragment of its pathway.

1. Pyridoxal 5-phosphate synthase (rxn05144_c0)
   L-Glutamine + Glyceraldehyde3-phosphate + D-Ribulose5-phosphate => 3 H2O + Phosphate + Pyridoxal phosphate + L-Glutamate + H+  (cytosol)

2. pyridoxamine:2-oxoglutarate aminotransferase (rxn04071_c0), EC 2.6.1.54
   PM + 2-Oxoglutarate => D-Glutamate + Pyridoxal  (cytosol)

3. Pyridoxamine:oxaloacetate aminotransferase (rxn01254_c0), EC 2.6.1.31
   L-Aspartate + Pyridoxal => Oxaloacetate + PM  (cytosol)